AGORA2 Escherichia coli KTE59: ROS detoxification
Organism: Escherichia coli KTE59
3 reactions and 9 genes.

1. Superoxide Dismutase (SPODM), EC 1.15.1.1
   2 proton + 2 superoxide → Hydrogen peroxide + O2  (cytosol)
   Genes: A1SQ_RS00545 or (WP_000007283.1 or A1SQ_RS13025) or (A1SQ_RS26505 or A1SQ_RS13070 or A1SQ_RS26305)

2. hydrogen peroxide reductase (thioredoxin) (THIORDXi), EC 1.11.1.7
   Hydrogen peroxide + Reduced thioredoxin → 2 Water + Oxidized thioredoxin  (cytosol)
   Genes: A1SQ_RS01255

3. Hydrogen-Peroxide:Hydrogen-Peroxide Oxidoreductase Ec:1.11.1.6 (r0010)
   2 Hydrogen peroxide → 2 Water + O2  (cytosol)
   Genes: (A1SQ_RS00355 or A1SQ_RS12665) or (A1SQ_RS12665 or A1SQ_RS00355)